One subsystem of bin_19_unicycler (gzampieri/coco_paper), a genome-scale metabolic model of an organism or community that the file does not name: 6 reactions and 5 genes.
The model file names no subsystems; reactions are grouped by the subsystem or pathway that their identifiers have in BiGG, VMH, KEGG or MetaCyc, so a group may be only a fragment of its pathway.

- Acetyl-CoA + Glyoxylate + H2O => CoA + H+ + L-Malate in the cytosol. Malate synthase (EC 2.3.3.9), no gene assigned.
- L-Malate + NAD+ => CO2 + NADH + Pyruvate in the cytosol. Malic enzyme (NAD) (EC 1.1.1.39), encoded by bin_19_unicycler__7_3.
- L-Malate + NADP+ => CO2 + NADPH + Pyruvate in the cytosol. Malic enzyme (NADP) (EC 1.1.1.40), encoded by bin_19_unicycler__7_3.
- H2O + Diphosphate => H+ + 2 Phosphate in the cytosol. Inorganic diphosphatase (EC 3.6.1.1), encoded by bin_19_unicycler__12_22 or bin_19_unicycler__20_8 or bin_19_unicycler__9_2.
- H2O + Inorganic triphosphate => H+ + Phosphate + Diphosphate in the cytosol. Inorganic triphosphatase (EC 3.6.1.25), encoded by bin_19_unicycler__12_22 or bin_19_unicycler__9_2.
- ATP + Oxaloacetate => ADP + CO2 + Phosphoenolpyruvate in the cytosol. Phosphoenolpyruvate carboxykinase (EC 4.1.1.49), encoded by bin_19_unicycler__7_48.

Genes: bin_19_unicycler__7_3, bin_19_unicycler__12_22, bin_19_unicycler__20_8, bin_19_unicycler__9_2, bin_19_unicycler__7_48

Subsystem: Anaplerotic Reactions